ModelinRefCondition_dgdg183_6_9_12_c (bgoli/cbmpy-dev): Reactions with no subsystem
Organism: an organism or community that the file does not name
47 reactions.

- 0.13211 Digalactosyl-diacylglycerol(n-C16) + 0.009757 Digalactosyl-diacylglycerol(n-C16_1) + 0.00226 Digalactosyl-diacylglycerol(n-C18_0) + 0.002953 Digalactosyl-diacylglycerol(n-C18_1) + 0.002953 Digalactosyl-diacylglycerol(n-C18_1) + 0.033727 Digalactosyl-diacylglycerol(n-C18_2) + 0.073361 Digalactosyl-diacylglycerol(n-C18_3) + 0.000963 Digalactosyl-diacylglycerol(n-C18_3) + 0.00398 Digalactosyl-diacylglycerol(n-C18_4) + 0.192938 1,2-Diacyl-3-beta-D-galactosyl-sn-glycerol (n-C16) + 0.01123 1,2-Diacyl-3-beta-D-galactosyl-sn-glycerol (n-C16_1) + 0.000497 1,2-Diacyl-3-beta-D-galactosyl-sn-glycerol (n-C18_0) + 0.004602 1,2-Diacyl-3-beta-D-galactosyl-sn-glycerol (n-C18_1) + 0.004602 1,2-Diacyl-3-beta-D-galactosyl-sn-glycerol (n-C18_1) + 0.061434 1,2-Diacyl-3-beta-D-galactosyl-sn-glycerol (n-C18_2) + 0.091587 1,2-Diacyl-3-beta-D-galactosyl-sn-glycerol (n-C18_3) + 0.00046 1,2-Diacyl-3-beta-D-galactosyl-sn-glycerol (n-C18_3) + 0.002761 1,2-Diacyl-3-beta-D-galactosyl-sn-glycerol (n-C18_4) + 0.05087 Phosphatidylglycerol (dihexadecanoyl, n-C16_0) + 0.000867 Phosphatidylglycerol (dihexadec-9-enoyl, n-C16_1) + 0.001744 Phosphatidylglycerol (dioctadecanoyl, n-C18_0) + 0.003246 Phosphatidylglycerol (dioctadec-9-enoyl, n-C18_1) + 0.003246 Phosphatidylglycerol (dioctadec-enoyl, n-C18_1) + 0.032967 Phosphatidylglycerol (dioctadec-9-12-dienoyl, n-C18_2) + 6e-06 Phosphatidylglycerol (dioctadec-6-9-12-trienoyl, n-C18_3) + 0.008236 Phosphatidylglycerol (dioctadec-9-12-15-trienoyl, n-C18_3) + 6e-06 Phosphatidylglycerol (dioctadec-6-9-12-15-tetraenoyl, n-C18_4) + 0.151958 Sulfoquinovosyldiacylglycerol (n-C16_0) + 0.017555 Sulfoquinovosyldiacylglycerol (n-C16_1) + 0.003336 Sulfoquinovosyldiacylglycerol (n-C18_0) + 0.01952 Sulfoquinovosyldiacylglycerol (n-C18_1) + 0.01952 Sulfoquinovosyldiacylglycerol (n-C18_1) + 0.051887 Sulfoquinovosyldiacylglycerol (n-C18_2) + 0.001606 Sulfoquinovosyldiacylglycerol (n-C18_3) + 0.002224 Sulfoquinovosyldiacylglycerol (n-C18_3) + 6e-06 Sulfoquinovosyldiacylglycerol (n-C18_4) => Biomass Lipid in the cytosol. BiomassLipid, no gene assigned.
- 4.60008 Biomass Protein [cytosol] + 0.100827 Biomass DNA [cytosol] + 0.530238 Biomass RNA [cytosol] + 0.025228 Biomass Peptidoglycan [periplasm] + 0.025228 Biomass LPS [cytosol] + 0.157195 Biomass Lipid [cytosol] + 0.0684302 Biomass Soluble Pool [cytosol] + 0.232742 Biomass Ion [cytosol] + 0.0109472 Biomass Pigment [cytosol] + 16.8801 ATP [cytosol] + 12.28 H2O [cytosol] => 16.8801 ADP [cytosol] + 16.8801 H+ [cytosol] + 16.8725 Phosphate [cytosol]. BiomassMixo, no gene assigned.
- 4.60008 Biomass Protein [cytosol] + 0.100827 Biomass DNA [cytosol] + 0.530238 Biomass RNA [cytosol] + 0.025228 Biomass Peptidoglycan [periplasm] + 0.025228 Biomass LPS [cytosol] + 0.157195 Biomass Lipid [cytosol] + 0.0684302 Biomass Soluble Pool [cytosol] + 0.232742 Biomass Ion [cytosol] + 0.0109472 Biomass Pigment [cytosol] + 17.7001 ATP [cytosol] + 13.1 H2O [cytosol] => 17.7001 ADP [cytosol] + 17.7001 H+ [cytosol] + 17.6925 Phosphate [cytosol]. BiomassHetero, no gene assigned.
- 4.60008 Biomass Protein [cytosol] + 0.100827 Biomass DNA [cytosol] + 0.530238 Biomass RNA [cytosol] + 0.025228 Biomass Peptidoglycan [periplasm] + 0.025228 Biomass LPS [cytosol] + 0.157195 Biomass Lipid [cytosol] + 0.0684302 Biomass Soluble Pool [cytosol] + 0.232742 Biomass Ion [cytosol] + 0.0109472 Biomass Pigment [cytosol] + 0.21031 Biomass Glycogen [cytosol] + 31.8401 ATP [cytosol] + 27.24 H2O [cytosol] => 31.8401 ADP [cytosol] + 31.8401 H+ [cytosol] + 31.8325 Phosphate [cytosol]. BiomassAuto, no gene assigned.
- Glycogen => Biomass Glycogen in the cytosol. BiomassGlycogen, no gene assigned.
- S-Adenosyl-L-methionine + DNA => H+ + S-Adenosyl-L-homocysteine + DNA 5-methylcytosine in the cytosol. DNA (cytosine-5-)-methyltransferase, no gene assigned.
- H+ + Nicotinamide adenine dinucleotide - reduced + Hydroxypyruvate => Nicotinamide adenine dinucleotide + (R)-Glycerate in the cytosol. hydroxypyruvate reductase (NADH), no gene assigned.
- Nicotinamide adenine dinucleotide + H2O + Acetaldehyde <=> 2 H+ + Nicotinamide adenine dinucleotide - reduced + Acetate in the cytosol. aldehyde dehydrogenase (acetaldehyde, NAD), no gene assigned.
- L-Glutamate + N2-Acetyl-L-ornithine <=> N-Acetyl-L-glutamate + Ornithine in the cytosol. ornithine transacetylase reversible, no gene assigned.
- dTDPglucose <=> dTDPgalactose in the cytosol. MNXR6118, no gene assigned.
- CTP + D-Glucose 1-phosphate + H+ => CDPglucose + Diphosphate in the cytosol. MNXR33817, no gene assigned.
- H+ + Nicotinamide adenine dinucleotide phosphate - reduced + (S)-2-Acetolactate => Nicotinamide adenine dinucleotide phosphate + (R)-2,3-Dihydroxy-3-methylbutanoate in the cytosol. acetohydroxy acid isomeroreductase, no gene assigned.
- ATP + Acetyl-CoA + Bicarbonate <=> ADP + H+ + Malonyl-CoA + Phosphate in the cytosol. acetyl-CoA carboxylase, reversible reaction, no gene assigned.
- 0.309673 Chlorophyll a + 0.0032588 5-Methyltetrahydrofolate + 0.000782257 Undecaprenyl diphosphate + 0.0985574 Spermidine + 0.0240303 Phylloquinone + 0.00143602 Succinyl-CoA + 0.00326318 5,10-Methylenetetrahydrofolate + 0.0032588 Reduced glutathione + 0.0032588 Heme O + 0.0032588 Heme A + 0.00326362 Protoheme + 0.00326318 Flavin adenine dinucleotide oxidized + 0.0032588 S-Adenosyl-L-methionine + 0.000652738 Nicotinamide adenine dinucleotide - reduced + 0.0261098 Nicotinamide adenine dinucleotide + 0.0048955 Nicotinamide adenine dinucleotide phosphate - reduced + 0.00163188 Nicotinamide adenine dinucleotide phosphate + 0.00407715 Acetyl-CoA + 0.000456918 Malonyl-CoA + 0.00244775 Coenzyme A + 0.00326362 Riboflavin + 0.0032588 Adenosylcobalamin + 0.486189 Putrescine + 0.0032588 10-Formyltetrahydrofolate + 0.00326362 5,6,7,8-Tetrahydrofolate + 0.0032588 chorismate => Biomass Soluble Pool in the cytosol. BiomassSolubleP, no gene assigned.
- 2 Acetyl-CoA => Acetoacetyl-CoA + Coenzyme A in the cytosol. B-ketotiolase, no gene assigned.
- ATP + Thiamin monophosphate <=> ADP + Thiamine diphosphate in the cytosol. thiamine-phosphate kinase, no gene assigned.
- 5-Guanidino-2-oxopentanoate => 4-Guanidinobutanal + CO2 in the cytosol. MNXR7081, no gene assigned.
- 1-(5-Phosphoribosyl)-5-[(5-phosphoribosylamino)methylideneamino]imidazole-4-carboxamide => 5-[(5-phospho-1-deoxyribulos-1-ylamino)methylideneamino]-1-(5-phosphoribosyl)imidazole-4-carboxamide in the cytosol. 1-(5-phosphoribosyl)-5-[(5-phosphoribosylamino)methylideneamino)imidazole-4-carboxamide isomerase (irreversible), no gene assigned.
- 2 H+ + 2 Reduced ferredoxin + Oxidized thioredoxin => 2 Oxidized ferredoxin + Reduced thioredoxin in the cytosol. ferredoxin_thioredoxin reductase (EC 1.8.7.2), no gene assigned.
- R-Acetoin + Nicotinamide adenine dinucleotide phosphate - reduced + H+ <=> Nicotinamide adenine dinucleotide phosphate + butane-2,3-diol in the cytosol. 23BDD, no gene assigned.
- H+ + Nicotinamide adenine dinucleotide phosphate - reduced + (S)-2-Aceto-2-hydroxybutanoate => Nicotinamide adenine dinucleotide phosphate + (R)-2,3-Dihydroxy-3-methylpentanoate in the cytosol. ketol-acid reductoisomerase (2-Aceto-2-hydroxybutanoate), no gene assigned.
- 5,10-Methenyltetrahydrofolate + N1-(5-Phospho-D-ribosyl)glycinamide + H2O => 2 H+ + 5,6,7,8-Tetrahydrofolate + N2-Formyl-N1-(5-phospho-D-ribosyl)glycinamide in the cytosol. MNXR15637, no gene assigned.
- H2O + L-Glutamate + H+ + 2,3,4,5-Tetrahydrodipicolinate => LL-2,6-Diaminoheptanedioate + 2-Oxoglutarate in the cytosol. MNXR33992, no gene assigned.
- Citrate <=> H2O + cis-Aconitate in the cytosol. ACONT1, no gene assigned.
- cis-Aconitate + H2O <=> Isocitrate in the cytosol. ACONT2, no gene assigned.
- H+ + Nicotinamide adenine dinucleotide phosphate - reduced + 3-Dehydroshikimate => Nicotinamide adenine dinucleotide phosphate + Shikimate in the cytosol. shikimate dehydrogenase, no gene assigned.
- Nicotinamide adenine dinucleotide + Glycolate => H+ + Nicotinamide adenine dinucleotide - reduced + Glyoxylate in the cytosol. Glycolate oxidase (nadh), no gene assigned.
- L-Alanine + Glyoxylate <=> Pyruvate + Glycine in the cytosol. serine-glyoxilate aminotransferase(2), no gene assigned.
- 0.0849442 L-Alanine + 0.050423 L-Arginine + 0.0405602 L-Asparagine + 0.050323 L-Aspartate + 0.00996374 L-Cysteine + 0.0556556 L-Glutamine + 0.0605881 L-Glutamate + 0.0738726 Glycine + 0.018619 L-Histidine + 0.0628011 L-Isoleucine + 0.114131 L-Leucine + 0.0418688 L-Lysine + 0.0196255 L-Methionine + 0.040158 L-Phenylalanine + 0.0513274 L-Proline + 0.0580707 L-Serine + 0.0549512 L-Threonine + 0.0154991 L-Tryptophan + 0.0291865 L-Tyrosine + 0.0674315 L-Valine + 4.32 ATP + 4.32 H2O => 4.32 ADP + 4.32 Phosphate + 4.32 H+ + Biomass Protein in the cytosol. BiomassProtein, no gene assigned.
- H+ + Nicotinamide adenine dinucleotide - reduced + Pyruvate + Ammonium => Nicotinamide adenine dinucleotide + H2O + L-Alanine in the cytosol. L-alanine dehydrogenase, no gene assigned.
- acyl carrier protein + Acetyl-CoA <=> Coenzyme A + Acetyl-ACP in the cytosol. Acetyl-CoA ACP transacylase, no gene assigned.
- D-Glucose 6-phosphate <=> D-Fructose 6-phosphate in the cytosol. Glucose-6-phosphate isomerase (2), no gene assigned.
- H+ + Nicotinamide adenine dinucleotide phosphate - reduced + Protochlorophyllide => Nicotinamide adenine dinucleotide phosphate + Chlorophyllide a in the cytosol. protochlorophyllide oxidoreductase, no gene assigned.
- 0.726986 potassium + 0.0488094 Ammonium + 0.0325395 magnesium + 0.0193863 Calcium + 0.0292857 Fe2+ + 0.0292857 Fe3+ + 0.0129242 Cu2+ + 0.0130144 Mn2+ + 0.0130157 Molybdate + 0.0130157 Co2+ + 0.0129242 Zinc + 0.0162712 Sulfate + 0.0162712 Phosphate + 0.0162712 Sodium => Biomass Ion in the cytosol. BiomassIon, no gene assigned.
- O2 + (S)-Dihydroorotate <=> Hydrogen peroxide + Orotate in the cytosol. dihydoorotic acid dehydrogenase, no gene assigned.
- ATP + L-Threonine => ADP + H+ + L-Threonine O-3-phosphate in the cytosol. threonine-phosphate synthase, no gene assigned.
- Phosphoenolpyruvate + Shikimate 5-phosphate => Phosphate + 5-O-(1-Carboxyvinyl)-3-phosphoshikimate in the cytosol. 3-phosphoshikimate 1-carboxyvinyltransferase, irreversible, no gene assigned.
- 0.260952 dATP + 0.23825 dCTP + 0.238944 dGTP + 0.261854 dTTP + 3.36 ATP + 3.36 H2O => 3.36 ADP + 3.36 Phosphate + 3.36 H+ + Diphosphate + Biomass DNA in the cytosol. BiomassDNA, no gene assigned.
- H2O + L-Arginine => Ammonium + L-Citrulline in the cytosol. L-Arginine deiminase, no gene assigned.
- 2.66686 ATP + 0.259035 UTP + 0.234046 CTP + 0.250058 GTP + 2.41 H2O => 2.41 ADP + 2.41 Phosphate + 2.41 H+ + Diphosphate + Biomass RNA in the cytosol. BiomassRNA, no gene assigned.
- Hydrogen sulfide + O Acetyl L homoserine => H+ + Acetate + L-Homocysteine in the cytosol. O-Acetyl-L-homoserine acetate-lyase (adding methanethiol), no gene assigned.
- Lipid A Disaccharide => Biomass LPS in the cytosol. BiomassLPS, no gene assigned.
- Nicotinamide adenine dinucleotide + 3-Hydroxy-2-methylpropanoate => H+ + Nicotinamide adenine dinucleotide - reduced + (S)-Methylmalonate semialdehyde in the cytosol. 3-hydroxyisobutyrate dehydrogenase, no gene assigned.
- 0.147453 gamma-Carotene + 0.31261 beta-Carotene + 0.265419 Zeaxanthin + 0.230031 Echinenone + 0.00132253 gamma-Tocopherol + 0.0240463 alpha-Tocopherol + 0.0204399 delta-Tocopherol + 0.00132253 beta-Tocopherol => Biomass Pigment in the cytosol. BiomassPigment, no gene assigned.
- ATP + dAMP <=> ADP + dADP in the cytosol. deoxyadenylate kinase, no gene assigned.
- Nicotinamide adenine dinucleotide + Phosphate + Glyceraldehyde 3-phosphate => H+ + Nicotinamide adenine dinucleotide - reduced + 3-Phospho-D-glyceroyl phosphate in the cytosol. glyceraldehyde-3-phosphate dehydrogenase, no gene assigned.
- ATP + CO2 + 7,8-Diaminononanoate <=> ADP + 3 H+ + Phosphate + Dethiobiotin in the cytosol. dethiobiotin synthase, no gene assigned.